199.248 (emmamglass/ProbioticsAndWomensHealth): Methane metabolism
Organism: Campylobacter concisus
8 reactions and 9 genes.
The model file names no subsystems; reactions are grouped by the subsystem or pathway that their identifiers have in BiGG, VMH, KEGG or MetaCyc, so a group may be only a fragment of its pathway.
Identifiers like mok:Metok_0445 are KEGG genes, often of other species, which seem to stand in for this genome's matching genes.

1. Hydrogen:Coenzyme F420 Oxidoreductase, EC 1.12.98.1
   Coenzyme F420 + H2 + H+ ⇌ Reduced coenzyme F420  (cytosol)
   Genes: mok:Metok_0445

2. rxn07849, EC 1.2.99.5
   Formylmethanofuran + H2O ⇌ Methanofuran + Formate  (cytosol)
   Genes: abat:CFX1CAM_1229

3. Formate dehydrogenase (NADP+), EC 1.17.1.10, 1.2.1.43
   NADP + Formate → NADPH + CO2  (cytosol)
   Genes: des:DSOUD_3426

4. GTP:2-phospho-L-lactate guanylyltransferase, EC 2.7.7.68
   (2S)-2-(phosphonatooxy)propanoate + GTP ⇌ lactyl-(2)-diphospho-(5')-guanosine + PPi  (cytosol)
   Genes: nbv:T478_0980

5. Fructose-Bisphosphate Aldolase, Putative, EC 4.1.2.13
   Glycerone-phosphate + Glyceraldehyde3-phosphate ⇌ D-fructose-1,6-bisphosphate  (cytosol)
   Genes: ccoc:CCON33237_1271

6. Fructose-1,6-Bisphosphatase, Putative / D-Fructose-1,6-Bisphosphate 1-Phosphohydrolase, Putative / Fbpase, Putative, EC 3.1.3.11
   D-fructose-1,6-bisphosphate + H2O ⇌ D-fructose-6-phosphate + Phosphate  (cytosol)
   Genes: ccoc:CCON33237_0574

7. carbon-monoxide,water:ferredoxin oxidoreductase, EC 1.2.7.4
   CO2 + 3 H+ + Reducedferredoxin ⇌ H2O + CO + Oxidizedferredoxin  (cytosol)
   Genes: tfr:BR63_06570 or mfv:Mfer_0264

8. 5,10-methylenetetrahydromethanopterin:glycine hydroxymethyltransferase, EC 2.1.2.-, 2.1.2.1
   H4MPT + L-Serine ⇌ 5,10-Methylenetetrahydromethanopterin + H2O + Glycine  (cytosol)
   Genes: ccoc:CCON33237_1547

Genes: mok:Metok_0445, ccoc:CCON33237_0574, abat:CFX1CAM_1229, des:DSOUD_3426, nbv:T478_0980, ccoc:CCON33237_1271, tfr:BR63_06570, mfv:Mfer_0264, ccoc:CCON33237_1547